Pyrimidine metabolism in Saccharomyces cerevisiae S288C
Subsystem of The Consensus Genome-Scale Metabolic Model of Yeast (hongzhonglu/digital_cell_course), a genome-scale metabolic model of Saccharomyces cerevisiae S288C. It holds 49 reactions and 27 genes.

1. carbamoyl-phosphate synthase (glutamine-hydrolysing) (r_0250), EC 2.1.3.2, 6.3.5.5
   2 ATP + bicarbonate + H2O + L-glutamine -> 2 ADP + carbamoyl phosphate + 2 H+ + L-glutamate + phosphate  (cytoplasm)
   Genes: URA2 [YJL130C] and CPA2 [YJR109C] and CPA1 [YOR303W]

2. aspartate carbamoyltransferase (r_0214), EC 2.1.3.2, 6.3.5.5
   carbamoyl phosphate + L-aspartate -> H+ + N-carbamoyl-L-aspartate + phosphate  (cytoplasm)
   Genes: URA2 [YJL130C]

3. dihydroorotase (r_0349), EC 3.5.2.3
   (S)-dihydroorotate + H2O <-> H+ + N-carbamoyl-L-aspartate  (cytoplasm)
   Genes: URA4 [YLR420W]
   Evidence: PMID 2897615

4. dCMP deaminase (r_0326), EC 3.5.4.12
   dCMP + H+ + H2O <-> ammonium + dUMP  (cytoplasm)
   Genes: DCD1 [YHR144C]

5. thymidylate synthase (r_1045), EC 2.1.1.45
   5,10-methylenetetrahydrofolate + dUMP -> dihydrofolic acid + dTMP  (cytoplasm)
   Genes: CDC21 [YOR074C]

6. uridylate kinase (dUMP) (r_1079), EC 2.7.4.14
   ATP + dUMP -> ADP + dUDP  (cytoplasm)
   Genes: URA6 [YKL024C]

7. nucleoside diphosphate kinase (r_0803), EC 2.7.4.6
   ATP + dUDP <-> ADP + dUTP  (cytoplasm)
   Genes: YNK1 [YKL067W]

8. dUTP diphosphatase (r_0364), EC 3.6.1.23
   dUTP + H2O -> diphosphate + dUMP + H+  (cytoplasm)
   Genes: HAM1 [YJR069C] or DUT1 [YBR252W]

9. 5'-nucleotidase (dUMP) (r_1618)
   dUMP + H2O -> 2'-deoxyuridine + phosphate  (cytoplasm)

10. deoxyuridine kinase (ATP:deoxyuridine) (r_1734)
   2'-deoxyuridine + ATP -> ADP + dUMP + H+  (cytoplasm)

11. dihydoorotic acid dehydrogenase (r_0453), EC 1.3.98.1
   (S)-dihydroorotate + fumarate -> orotate + succinate  (cytoplasm)
   Genes: URA1 [YKL216W]
   Evidence: PMID 1409592

12. orotate phosphoribosyltransferase (r_0820), EC 2.4.2.10
   diphosphate + orotidine 5'-(dihydrogen phosphate) <-> orotate + PRPP  (cytoplasm)
   Genes: URA5 [YML106W] or URA10 [YMR271C]

13. uracil phosphoribosyltransferase (r_1074), EC 2.4.2.9
   PRPP + uracil -> diphosphate + UMP  (cytoplasm)
   Genes: FUR1 [YHR128W]

14. UMP kinase (r_1072), EC 2.7.4.14
   ATP + UMP -> ADP + UDP  (cytoplasm)
   Genes: URA6 [YKL024C]

15. nucleoside diphosphate kinase (r_0799), EC 2.7.4.6
   ATP + dTDP -> ADP + dTTP  (cytoplasm)
   Genes: YNK1 [YKL067W]

16. nucleoside-diphosphate kinase (ATP:UDP) (r_0811), EC 2.7.4.6
   ATP + UDP -> ADP + UTP  (cytoplasm)
   Genes: YNK1 [YKL067W]

17. CTP synthase (glutamine) (r_0306), EC 6.3.4.2
   ATP + H2O + L-glutamine + UTP -> ADP + CTP + 2 H+ + L-glutamate + phosphate  (cytoplasm)
   Genes: URA7 [YBL039C] or URA8 [YJR103W]

18. ribonucleoside-triphosphate reductase (CTP) (r_0971)
   CTP + H+ + TRX1 -> dCTP + H2O + TRX1 disulphide  (cytoplasm)
   Genes: TRX2 [YGR209C]
   Note: alternative MetaNetX ID MNXR137378 (PR #220) | model.S(601,742) curated (PR #222)

19. CTP synthase (NH3) (r_0307), EC 6.3.4.2
   ammonium + ATP + UTP -> ADP + CTP + 2 H+ + phosphate  (cytoplasm)
   Genes: URA7 [YBL039C] or URA8 [YJR103W]

20. ribonucleoside-triphosphate reductase (UTP) (r_0973)
   H+ + UTP + TRX1 -> dUTP + H2O + TRX1 disulphide  (cytoplasm)
   Genes: TRX2 [YGR209C]
   Note: alternative MetaNetX ID MNXR137379 (PR #220) | model.S(601,744) curated (PR #222)

21. orotidine-5'-phosphate decarboxylase (r_0821), EC 4.1.1.23
   H+ + orotidine 5'-(dihydrogen phosphate) -> CO2 + UMP  (cytoplasm)
   Genes: URA3 [YEL021W]

22. ribonucleotide reductase (r_0977), EC 1.17.4.1
   CDP + H+ + TRX1 -> dCDP + H2O + TRX1 disulphide  (nucleus)
   Genes: RNR1 [YER070W] or RNR4 [YGR180C] or RNR3 [YIL066C] or RNR2 [YJL026W]
   Note: alternative MetaNetX ID MNXR137339 (PR #220) | model.S(607,748) curated (PR #222)

23. UMP kinase (r_1073), EC 2.7.4.14
   ATP + UMP -> ADP + UDP  (nucleus)
   Genes: URA6 [YKL024C]

24. uridylate kinase (dUMP) (r_1080), EC 2.7.4.14
   ATP + dUMP -> ADP + dUDP  (nucleus)
   Genes: URA6 [YKL024C]

25. CMP nucleosidase (r_1690)
   CMP + H2O -> cytosine + ribose-5-phosphate  (cytoplasm)

26. cytosine deaminase (r_0318), EC 3.5.4.1
   cytosine + H+ + H2O -> ammonium + uracil  (cytoplasm)
   Genes: FCY1 [YPR062W]

27. yUMP synthetase (r_1095), EC 5.4.99.-, 5.4.99.25, 5.4.99.44, 5.4.99.45
   ribose-5-phosphate + uracil <-> H2O + pseudouridine 5'-phosphate  (cytoplasm)
   Genes: DEG1 [YFL001W] or PUS2 [YGL063W] or PUS4 [YNL292W] or PUS1 [YPL212C]

28. pyrimidine-nucleoside phosphorylase (uracil) (r_2031)
   phosphate + uridine <-> alpha-D-ribose 1-phosphate(2-) + uracil  (cytoplasm)

29. cytidylate kinase (CMP) (r_1703)
   ATP + CMP -> ADP + CDP  (cytoplasm)
   Genes: URA6 [YKL024C]

30. nucleoside diphosphate kinase (r_0795), EC 2.7.4.6
   ATP + CDP -> ADP + CTP  (cytoplasm)
   Genes: YNK1 [YKL067W]

31. ribonucleotide reductase (r_0976), EC 1.17.4.1
   CDP + H+ + TRX1 -> dCDP + H2O + TRX1 disulphide  (cytoplasm)
   Genes: RNR1 [YER070W] or RNR4 [YGR180C] or RNR3 [YIL066C] or RNR2 [YJL026W]
   Note: alternative MetaNetX ID MNXR137339 (PR #220) | model.S(601,747) curated (PR #222)

32. nucleoside diphosphate kinase (r_0797), EC 2.7.4.6
   ATP + dCDP -> ADP + dCTP  (cytoplasm)
   Genes: YNK1 [YKL067W]

33. cytidylate kinase (dCMP) (r_1704)
   ATP + dCMP <-> ADP + dCDP  (cytoplasm)
   Genes: URA6 [YKL024C]

34. alkaline phosphatase (r_4357), EC 3.1.3.-
   H2O + uridine 2'-phosphate -> phosphate + uridine  (cytoplasm)
   Note: added after the Biolog update (PR #149); rhea:37355;uridine 2'-phosphate_P Source

35. Uridine 3'-monophosphate phosphohydrolase (r_4359), EC 3.1.3.6
   H2O + 3'-UMP -> phosphate + uridine  (cytoplasm)
   Note: added after the Biolog update (PR #149); rhea:27890;3'-UMP_P Source

36. alkaline phosphatase (r_4370), EC 3.1.3.-
   H2O + cytidine 2'-phosphate -> cytidine + phosphate  (cytoplasm)
   Note: added after the Biolog update (PR #149); rhea:37351;cytidine 2'-phosphate_P Source

37. deoxynucleotide 3'-phosphatase (r_4413), EC 3.1.3.34
   H2O + thymidine 3'-monophosphate -> phosphate + thymidine  (cytoplasm)
   Note: added after the Biolog update (PR #149); rhea:37247;thymidine 3'-monophosphate_P Source

38. thymidine kinase (ATP:thymidine) (r_2074)
   ATP + thymidine -> ADP + dTMP + H+  (cytoplasm)

39. nucleotide-specific phosphatase (thymidine 5'-monophosphate) (r_4436)
   H2O + thymidine 5'-monophosphate -> phosphate + thymidine  (cytoplasm)
   Note: added after the Biolog update (PR #149); thymidine 5'-monophosphate_P Source

40. 5-methylcytosine deaminase (r_4764), EC 3.5.4.1
   H+ + H2O + 5-methylcytosine -> ammonium + thymine  (cytoplasm)
   Genes: FCY1 [YPR062W]
   Note: New rxns from databases curation (PR #304)

41. nucleoside diphosphate kinase (r_4770), EC 2.7.4.6
   ATP + CDP -> ADP + CTP  (mitochondrion)
   Genes: YNK1 [YKL067W]
   Note: New rxns from databases curation (PR #304)

42. nucleoside diphosphate kinase (r_4771), EC 2.7.4.6
   ATP + dADP -> ADP + dATP  (mitochondrion)
   Genes: YNK1 [YKL067W]
   Note: New rxns from databases curation (PR #304)

43. nucleoside diphosphate kinase (r_4772), EC 2.7.4.6
   ATP + dCDP -> ADP + dCTP  (mitochondrion)
   Genes: YNK1 [YKL067W]
   Note: New rxns from databases curation (PR #304)

44. nucleoside diphosphate kinase (r_4773), EC 2.7.4.6
   ATP + dGDP -> ADP + dGTP  (mitochondrion)
   Genes: YNK1 [YKL067W]
   Note: New rxns from databases curation (PR #304)

45. nucleoside diphosphate kinase (r_4774), EC 2.7.4.6
   ATP + dTDP -> ADP + dTTP  (mitochondrion)
   Genes: YNK1 [YKL067W]
   Note: New rxns from databases curation (PR #304)

46. nucleoside diphosphate kinase (r_4775), EC 2.7.4.6
   ATP + GDP -> ADP + GTP  (mitochondrion)
   Genes: YNK1 [YKL067W]
   Note: New rxns from databases curation (PR #304)

47. nucleoside diphosphate kinase (r_4776), EC 2.7.4.6
   ATP + IDP -> ADP + ITP  (mitochondrion)
   Genes: YNK1 [YKL067W]
   Note: New rxns from databases curation (PR #304)

48. nucleoside diphosphate kinase (r_4777), EC 2.7.4.6
   ATP + dIDP <-> ADP + dITP  (mitochondrion)
   Genes: YNK1 [YKL067W]
   Note: New rxns from databases curation (PR #304)

49. nucleoside diphosphate kinase (r_4778), EC 2.7.4.6
   ATP + dUDP <-> ADP + dUTP  (mitochondrion)
   Genes: YNK1 [YKL067W]
   Note: New rxns from databases curation (PR #304)

Genes: URA2, CPA2, CPA1, URA7, URA8, FCY1, DCD1, URA4, HAM1, DUT1, URA1, YNK1, URA5, URA10, URA3, TRX2, RNR1, RNR4, RNR3, RNR2, CDC21, URA6, FUR1, DEG1, PUS2, PUS4, PUS1